Fatty acid metabolism - Acinetobacter suaedae
KEGG pathway asue01212
Organism: Acinetobacter suaedae (Prokaryotes > Bacteria > other Gammaproteobacteria > Acinetobacter)
Genes are placed on KEGG's reference pathway by orthology. The organism may not use every step.
Only part of this genome's gene assignments is listed here.
Class: Pathway map

## beta-Oxidation (module M00087, complete in this genome)
Step 1: Palmitoyl-CoA => trans-Hexadec-2-enoyl-CoA. Palmitoyl-CoA + FAD <=> trans-Hexadec-2-enoyl-CoA + FADH2 (R01279, EC 1.3.8.7). Catalysed by acyl-CoA dehydrogenase: F2A31_02485.
Step 2: trans-Hexadec-2-enoyl-CoA <=> (S)-3-Hydroxyhexadecanoyl-CoA. (S)-3-Hydroxyhexadecanoyl-CoA <=> trans-Hexadec-2-enoyl-CoA + H2O (R04738, EC 4.2.1.17). Catalysed by enoyl-CoA hydratase: F2A31_07800, F2A31_15070; 3-hydroxyacyl-CoA dehydrogenase / enoyl-CoA hydratase / 3-hydroxybutyryl-CoA epimerase: F2A31_03155; 3-hydroxyacyl-CoA dehydrogenase / enoyl-CoA hydratase / 3-hydroxybutyryl-CoA epimerase / enoyl-CoA isomerase: fadB (F2A31_14120).
Step 3: (S)-3-Hydroxyhexadecanoyl-CoA <=> 3-Oxopalmitoyl-CoA. (S)-3-Hydroxyhexadecanoyl-CoA + NAD+ <=> 3-Oxopalmitoyl-CoA + NADH + H+ (R04737, EC 1.1.1.35). Catalysed by 3-hydroxyacyl-CoA dehydrogenase / enoyl-CoA hydratase / 3-hydroxybutyryl-CoA epimerase: F2A31_03155; 3-hydroxyacyl-CoA dehydrogenase / enoyl-CoA hydratase / 3-hydroxybutyryl-CoA epimerase / enoyl-CoA isomerase: fadB.
Step 4: 3-Oxopalmitoyl-CoA <=> Tetradecanoyl-CoA + Acetyl-CoA. Reaction R03991.
Step 5: Tetradecanoyl-CoA => trans-Tetradec-2-enoyl-CoA. Tetradecanoyl-CoA + FAD <=> trans-Tetradec-2-enoyl-CoA + FADH2 (R03990, EC 1.3.8.7). Catalysed by acyl-CoA dehydrogenase: F2A31_02485.
Step 6: trans-Tetradec-2-enoyl-CoA <=> (S)-3-Hydroxytetradecanoyl-CoA. (S)-3-Hydroxytetradecanoyl-CoA <=> trans-Tetradec-2-enoyl-CoA + H2O (R04740, EC 4.2.1.17). Catalysed by enoyl-CoA hydratase: F2A31_07800, F2A31_15070; 3-hydroxyacyl-CoA dehydrogenase / enoyl-CoA hydratase / 3-hydroxybutyryl-CoA epimerase: F2A31_03155; 3-hydroxyacyl-CoA dehydrogenase / enoyl-CoA hydratase / 3-hydroxybutyryl-CoA epimerase / enoyl-CoA isomerase: fadB.
Step 7: (S)-3-Hydroxytetradecanoyl-CoA <=> 3-Oxotetradecanoyl-CoA. (S)-3-Hydroxytetradecanoyl-CoA + NAD+ <=> 3-Oxotetradecanoyl-CoA + NADH (R04739, EC 1.1.1.35). Catalysed by 3-hydroxyacyl-CoA dehydrogenase / enoyl-CoA hydratase / 3-hydroxybutyryl-CoA epimerase: F2A31_03155; 3-hydroxyacyl-CoA dehydrogenase / enoyl-CoA hydratase / 3-hydroxybutyryl-CoA epimerase / enoyl-CoA isomerase: fadB.
Step 8: 3-Oxotetradecanoyl-CoA <=> Lauroyl-CoA + Acetyl-CoA. Reaction R03858.
Step 9: Lauroyl-CoA => 2-trans-Dodecenoyl-CoA. Lauroyl-CoA + FAD <=> 2-trans-Dodecenoyl-CoA + FADH2 (R03857, EC 1.3.8.7). Catalysed by acyl-CoA dehydrogenase: F2A31_02485.
Step 10: 2-trans-Dodecenoyl-CoA <=> (S)-3-Hydroxydodecanoyl-CoA. (S)-3-Hydroxydodecanoyl-CoA <=> 2-trans-Dodecenoyl-CoA + H2O (R04170, EC 4.2.1.17). Catalysed by enoyl-CoA hydratase: F2A31_07800, F2A31_15070; 3-hydroxyacyl-CoA dehydrogenase / enoyl-CoA hydratase / 3-hydroxybutyryl-CoA epimerase: F2A31_03155; 3-hydroxyacyl-CoA dehydrogenase / enoyl-CoA hydratase / 3-hydroxybutyryl-CoA epimerase / enoyl-CoA isomerase: fadB.
Step 11: (S)-3-Hydroxydodecanoyl-CoA <=> 3-Oxododecanoyl-CoA. (S)-3-Hydroxydodecanoyl-CoA + NAD+ <=> 3-Oxododecanoyl-CoA + NADH + H+ (R04741, EC 1.1.1.35). Catalysed by 3-hydroxyacyl-CoA dehydrogenase / enoyl-CoA hydratase / 3-hydroxybutyryl-CoA epimerase: F2A31_03155; 3-hydroxyacyl-CoA dehydrogenase / enoyl-CoA hydratase / 3-hydroxybutyryl-CoA epimerase / enoyl-CoA isomerase: fadB.
Step 12: 3-Oxododecanoyl-CoA <=> Decanoyl-CoA + Acetyl-CoA. Reaction R04742.
Step 13: Decanoyl-CoA => trans-Dec-2-enoyl-CoA. Decanoyl-CoA + FAD <=> trans-Dec-2-enoyl-CoA + FADH2 (R04754, EC 1.3.8.7). Catalysed by acyl-CoA dehydrogenase: F2A31_02485.
Step 14: trans-Dec-2-enoyl-CoA <=> (S)-Hydroxydecanoyl-CoA. (S)-Hydroxydecanoyl-CoA <=> trans-Dec-2-enoyl-CoA + H2O (R04744, EC 4.2.1.17). Catalysed by enoyl-CoA hydratase: F2A31_07800, F2A31_15070; 3-hydroxyacyl-CoA dehydrogenase / enoyl-CoA hydratase / 3-hydroxybutyryl-CoA epimerase: F2A31_03155; 3-hydroxyacyl-CoA dehydrogenase / enoyl-CoA hydratase / 3-hydroxybutyryl-CoA epimerase / enoyl-CoA isomerase: fadB.
Step 15: (S)-Hydroxydecanoyl-CoA <=> 3-Oxodecanoyl-CoA. Reaction R04743.
Step 16: 3-Oxodecanoyl-CoA <=> Octanoyl-CoA + Acetyl-CoA. Reaction R03778.
Step 17: Octanoyl-CoA => trans-Oct-2-enoyl-CoA. Octanoyl-CoA + FAD <=> trans-Oct-2-enoyl-CoA + FADH2 (R03777, EC 1.3.8.7). Catalysed by acyl-CoA dehydrogenase: F2A31_02485.
Step 18: trans-Oct-2-enoyl-CoA <=> (S)-3-Hydroxyoctanoyl-CoA. (S)-3-Hydroxyoctanoyl-CoA <=> trans-Oct-2-enoyl-CoA + H2O (R04746, EC 4.2.1.17). Catalysed by enoyl-CoA hydratase: F2A31_07800, F2A31_15070; 3-hydroxyacyl-CoA dehydrogenase / enoyl-CoA hydratase / 3-hydroxybutyryl-CoA epimerase: F2A31_03155; 3-hydroxyacyl-CoA dehydrogenase / enoyl-CoA hydratase / 3-hydroxybutyryl-CoA epimerase / enoyl-CoA isomerase: fadB.
Step 19: (S)-3-Hydroxyoctanoyl-CoA <=> 3-Oxooctanoyl-CoA. (S)-3-Hydroxyoctanoyl-CoA + NAD+ <=> 3-Oxooctanoyl-CoA + NADH + H+ (R04745, EC 1.1.1.35). Catalysed by 3-hydroxyacyl-CoA dehydrogenase / enoyl-CoA hydratase / 3-hydroxybutyryl-CoA epimerase: F2A31_03155; 3-hydroxyacyl-CoA dehydrogenase / enoyl-CoA hydratase / 3-hydroxybutyryl-CoA epimerase / enoyl-CoA isomerase: fadB.
Step 20: 3-Oxooctanoyl-CoA <=> Hexanoyl-CoA + Acetyl-CoA. Reaction R04747.
Step 21: Hexanoyl-CoA => trans-Hex-2-enoyl-CoA. Hexanoyl-CoA + FAD <=> trans-Hex-2-enoyl-CoA + FADH2 (R04751, EC 1.3.8.7). Catalysed by acyl-CoA dehydrogenase: F2A31_02485.
Step 22: trans-Hex-2-enoyl-CoA <=> (S)-Hydroxyhexanoyl-CoA. (S)-Hydroxyhexanoyl-CoA <=> trans-Hex-2-enoyl-CoA + H2O (R04749, EC 4.2.1.17). Catalysed by enoyl-CoA hydratase: F2A31_07800, F2A31_15070; 3-hydroxyacyl-CoA dehydrogenase / enoyl-CoA hydratase / 3-hydroxybutyryl-CoA epimerase: F2A31_03155; 3-hydroxyacyl-CoA dehydrogenase / enoyl-CoA hydratase / 3-hydroxybutyryl-CoA epimerase / enoyl-CoA isomerase: fadB.
Step 23: (S)-Hydroxyhexanoyl-CoA <=> 3-Oxohexanoyl-CoA. (S)-Hydroxyhexanoyl-CoA + NAD+ <=> 3-Oxohexanoyl-CoA + NADH + H+ (R04748, EC 1.1.1.35). Catalysed by 3-hydroxyacyl-CoA dehydrogenase / enoyl-CoA hydratase / 3-hydroxybutyryl-CoA epimerase: F2A31_03155; 3-hydroxyacyl-CoA dehydrogenase / enoyl-CoA hydratase / 3-hydroxybutyryl-CoA epimerase / enoyl-CoA isomerase: fadB.
Step 24: 3-Oxohexanoyl-CoA <=> Butanoyl-CoA + Acetyl-CoA. Reaction R01177.
Step 25: Butanoyl-CoA <=> Crotonoyl-CoA. Butanoyl-CoA + FAD <=> FADH2 + Crotonoyl-CoA (R01175, EC 1.3.8.7). Catalysed by acyl-CoA dehydrogenase: F2A31_02485.
Step 26: Crotonoyl-CoA <=> (S)-3-Hydroxybutanoyl-CoA. (S)-3-Hydroxybutanoyl-CoA <=> Crotonoyl-CoA + H2O (R03026, EC 4.2.1.17). Catalysed by enoyl-CoA hydratase: F2A31_07800, F2A31_15070; 3-hydroxyacyl-CoA dehydrogenase / enoyl-CoA hydratase / 3-hydroxybutyryl-CoA epimerase: F2A31_03155; 3-hydroxyacyl-CoA dehydrogenase / enoyl-CoA hydratase / 3-hydroxybutyryl-CoA epimerase / enoyl-CoA isomerase: fadB.
Step 27: (S)-3-Hydroxybutanoyl-CoA <=> Acetoacetyl-CoA. (S)-3-Hydroxybutanoyl-CoA + NAD+ <=> Acetoacetyl-CoA + NADH + H+ (R01975, EC 1.1.1.35). Catalysed by 3-hydroxyacyl-CoA dehydrogenase / enoyl-CoA hydratase / 3-hydroxybutyryl-CoA epimerase: F2A31_03155; 3-hydroxyacyl-CoA dehydrogenase / enoyl-CoA hydratase / 3-hydroxybutyryl-CoA epimerase / enoyl-CoA isomerase: fadB.
Step 28: Acetoacetyl-CoA <=> Acetyl-CoA. Reaction R00238.

## Fatty acid biosynthesis, elongation (module M00083, complete in this genome)
Step 1: Acetyl-[acyl-carrier protein] + Malonyl-[acyl-carrier protein] => Acetoacetyl-[acp]. Acetyl-[acyl-carrier protein] + Malonyl-[acyl-carrier protein] <=> Acetoacetyl-[acp] + CO2 + Acyl-carrier protein (R04355, EC 2.3.1.41). Catalysed by 3-oxoacyl-[acyl-carrier-protein] synthase I: F2A31_11455.
Step 2: Acetoacetyl-[acp] => (3R)-3-Hydroxybutanoyl-[acyl-carrier protein]. Reaction R04533.
Step 3: (3R)-3-Hydroxybutanoyl-[acyl-carrier protein] => But-2-enoyl-[acyl-carrier protein]. (3R)-3-Hydroxybutanoyl-[acyl-carrier protein] <=> But-2-enoyl-[acyl-carrier protein] + H2O (R04428, EC 4.2.1.59). Catalysed by 3-hydroxyacyl-[acyl-carrier-protein] dehydratase: fabZ (F2A31_08430).
Step 4: But-2-enoyl-[acyl-carrier protein] => Butyryl-[acp]. Reaction R04429 or R04430.
Step 5: Butyryl-[acp] + Malonyl-[acyl-carrier protein] => 3-Oxohexanoyl-[acp]. Butyryl-[acp] + Malonyl-[acyl-carrier protein] <=> 3-Oxohexanoyl-[acp] + CO2 + Acyl-carrier protein (R04952, EC 2.3.1.41). Catalysed by 3-oxoacyl-[acyl-carrier-protein] synthase I: F2A31_11455.
Step 6: 3-Oxohexanoyl-[acp] => (3R)-3-Hydroxyhexanoyl-[acyl-carrier protein]. Reaction R04953.
Step 7: (3R)-3-Hydroxyhexanoyl-[acyl-carrier protein] => trans-Hex-2-enoyl-[acp]. (3R)-3-Hydroxyhexanoyl-[acyl-carrier protein] <=> trans-Hex-2-enoyl-[acp] + H2O (R04954, EC 4.2.1.59). Catalysed by 3-hydroxyacyl-[acyl-carrier-protein] dehydratase: fabZ.
Step 8: trans-Hex-2-enoyl-[acp] => Hexanoyl-[acp]. Reaction R04955 or R04956.
Step 9: Hexanoyl-[acp] + Malonyl-[acyl-carrier protein] => 3-Oxooctanoyl-[acp]. Hexanoyl-[acp] + Malonyl-[acyl-carrier protein] <=> 3-Oxooctanoyl-[acp] + CO2 + Acyl-carrier protein (R04957, EC 2.3.1.41). Catalysed by 3-oxoacyl-[acyl-carrier-protein] synthase I: F2A31_11455.
Step 10: 3-Oxooctanoyl-[acp] => (3R)-3-Hydroxyoctanoyl-[acyl-carrier protein]. Reaction R04536.
Step 11: (3R)-3-Hydroxyoctanoyl-[acyl-carrier protein] => trans-Oct-2-enoyl-[acp]. (3R)-3-Hydroxyoctanoyl-[acyl-carrier protein] <=> trans-Oct-2-enoyl-[acp] + H2O (R04537, EC 4.2.1.59). Catalysed by 3-hydroxyacyl-[acyl-carrier-protein] dehydratase: fabZ.
Step 12: trans-Oct-2-enoyl-[acp] => Octanoyl-[acp]. Reaction R04958 or R04959.
Step 13: Octanoyl-[acp] + Malonyl-[acyl-carrier protein] => 3-Oxodecanoyl-[acp]. Octanoyl-[acp] + Malonyl-[acyl-carrier protein] <=> 3-Oxodecanoyl-[acp] + CO2 + Acyl-carrier protein (R04960, EC 2.3.1.41). Catalysed by 3-oxoacyl-[acyl-carrier-protein] synthase I: F2A31_11455.
Step 14: 3-Oxodecanoyl-[acp] => (3R)-3-Hydroxydecanoyl-[acyl-carrier protein]. Reaction R04534.
Step 15: (3R)-3-Hydroxydecanoyl-[acyl-carrier protein] => trans-Dec-2-enoyl-[acp]. (3R)-3-Hydroxydecanoyl-[acyl-carrier protein] <=> trans-Dec-2-enoyl-[acp] + H2O (R04535, EC 4.2.1.59). Catalysed by 3-hydroxyacyl-[acyl-carrier-protein] dehydratase: fabZ.
Step 16: trans-Dec-2-enoyl-[acp] => Decanoyl-[acp]. Reaction R04961 or R04962.
Step 17: Decanoyl-[acp] + Malonyl-[acyl-carrier protein] => 3-Oxododecanoyl-[acp]. Decanoyl-[acp] + Malonyl-[acyl-carrier protein] <=> 3-Oxododecanoyl-[acp] + CO2 + Acyl-carrier protein (R04963, EC 2.3.1.41). Catalysed by 3-oxoacyl-[acyl-carrier-protein] synthase I: F2A31_11455.
Step 18: 3-Oxododecanoyl-[acp] => (3R)-3-Hydroxydodecanoyl-[acyl-carrier protein]. Reaction R04964.
Step 19: (3R)-3-Hydroxydodecanoyl-[acyl-carrier protein] => trans-Dodec-2-enoyl-[acp]. (3R)-3-Hydroxydodecanoyl-[acyl-carrier protein] <=> trans-Dodec-2-enoyl-[acp] + H2O (R04965, EC 4.2.1.59). Catalysed by 3-hydroxyacyl-[acyl-carrier-protein] dehydratase: fabZ.
Step 20: trans-Dodec-2-enoyl-[acp] => Dodecanoyl-[acyl-carrier protein]. Reaction R04724 or R04725.
Step 21: Dodecanoyl-[acyl-carrier protein] + Malonyl-[acyl-carrier protein] => 3-Oxotetradecanoyl-[acp]. Dodecanoyl-[acyl-carrier protein] + Malonyl-[acyl-carrier protein] <=> 3-Oxotetradecanoyl-[acp] + CO2 + Acyl-carrier protein (R04726, EC 2.3.1.41). Catalysed by 3-oxoacyl-[acyl-carrier-protein] synthase I: F2A31_11455.
Step 22: 3-Oxotetradecanoyl-[acp] => (3R)-3-Hydroxytetradecanoyl-[acyl-carrier protein]. Reaction R04566.
Step 23: (3R)-3-Hydroxytetradecanoyl-[acyl-carrier protein] => trans-Tetradec-2-enoyl-[acp]. (3R)-3-Hydroxytetradecanoyl-[acyl-carrier protein] <=> trans-Tetradec-2-enoyl-[acp] + H2O (R04568, EC 4.2.1.59). Catalysed by 3-hydroxyacyl-[acyl-carrier-protein] dehydratase: fabZ.
Step 24: trans-Tetradec-2-enoyl-[acp] => Tetradecanoyl-[acp]. Reaction R04966 or R04967.
Step 25: Tetradecanoyl-[acp] + Malonyl-[acyl-carrier protein] => 3-Oxohexadecanoyl-[acp]. Tetradecanoyl-[acp] + Malonyl-[acyl-carrier protein] <=> 3-Oxohexadecanoyl-[acp] + CO2 + Acyl-carrier protein (R04968, EC 2.3.1.41). Catalysed by 3-oxoacyl-[acyl-carrier-protein] synthase I: F2A31_11455.
Step 26: 3-Oxohexadecanoyl-[acp] => (3R)-3-Hydroxypalmitoyl-[acyl-carrier protein]. Reaction R04543.
Step 27: (3R)-3-Hydroxypalmitoyl-[acyl-carrier protein] => trans-Hexadec-2-enoyl-[acp]. (3R)-3-Hydroxypalmitoyl-[acyl-carrier protein] <=> trans-Hexadec-2-enoyl-[acp] + H2O (R04544, EC 4.2.1.59). Catalysed by 3-hydroxyacyl-[acyl-carrier-protein] dehydratase: fabZ.
Step 28: trans-Hexadec-2-enoyl-[acp] => Hexadecanoyl-[acp]. Reaction R04969 or R04970.

## Further reactions
- Acetyl-CoA => Malonyl-CoA. ATP + Acetyl-CoA + HCO3- <=> ADP + Orthophosphate + Malonyl-CoA (R00742, EC 6.4.1.2). Catalysed by acetyl-CoA carboxylase, biotin carboxylase subunit: accC (F2A31_08655); acetyl-CoA carboxylase biotin carboxyl carrier protein: accB (F2A31_08650); acetyl-CoA/propionyl-CoA/long-chain acyl-CoA carboxylase, biotin carboxylase, biotin carboxyl carrier protein: F2A31_06370.
- Malonyl-CoA => Malonyl-[acyl-carrier protein]. Malonyl-CoA + Acyl-carrier protein <=> CoA + Malonyl-[acyl-carrier protein] (R01626, EC 2.3.1.39). Catalysed by [acyl-carrier-protein] S-malonyltransferase: fabD (F2A31_11645).
- Hexadecanoic acid => Palmitoyl-CoA. ATP + Hexadecanoic acid + CoA <=> AMP + Palmitoyl-CoA + Diphosphate (R01280, EC 6.2.1.3). Catalysed by long-chain-fatty-acid---CoA ligase: F2A31_09860, F2A31_11185, F2A31_14640.
- Hexadecanoyl-[acp] => 3-Oxostearoyl-[acp]. Hexadecanoyl-[acp] + Malonyl-[acyl-carrier protein] <=> 3-Oxostearoyl-[acp] + Acyl-carrier protein + CO2 (R07762, EC 2.3.1.41). Catalysed by 3-oxoacyl-[acyl-carrier-protein] synthase I: F2A31_11455.
- (3R)-3-Hydroxyoctadecanoyl-[acyl-carrier protein] => (2E)-Octadecenoyl-[acp]. (3R)-3-Hydroxyoctadecanoyl-[acyl-carrier protein] <=> (2E)-Octadecenoyl-[acp] + H2O (R07764, EC 2.3.1.-, 4.2.1.-). Catalysed by 3-hydroxyacyl-[acyl-carrier-protein] dehydratase: fabZ.
- Links Stearoyl-CoA and Oleoyl-CoA. Stearoyl-CoA + NADPH + H+ + Oxygen <=> Oleoyl-CoA + NADP+ + 2 H2O (R12048, EC 1.14.19.-). Catalysed by stearoyl-CoA 9-desaturase NADPH oxidoreductase: F2A31_10460.

## Modules complete in this genome
- beta-Oxidation, acyl-CoA synthesis (M00086)
- Fatty acid biosynthesis, elongation (M00083)
- beta-Oxidation (M00087)
